# Streptomycin biosynthesis - Rhodopseudomonas palustris BisB5
KEGG pathway rpd00521
Organism: Rhodopseudomonas palustris BisB5 (Prokaryotes > Bacteria > Alphaproteobacteria > Rhodopseudomonas)
The steps and any description are KEGG's general ones. This genome's genes are matched to them by orthology.
Class: Metabolism > Biosynthesis of other secondary metabolites

dTDP-L-Rha biosynthesis, Glc-1P => dTDP-L-Rha (module M00793, complete in this genome):
1) D-Glucose 1-phosphate => dTDP-glucose. dTTP + D-Glucose 1-phosphate <=> Diphosphate + dTDP-glucose (R02328, EC 2.7.7.24). Catalysed by glucose-1-phosphate thymidylyltransferase: RPD_1574.
2) dTDP-glucose => dTDP-4-oxo-6-deoxy-D-glucose. dTDP-glucose <=> dTDP-4-oxo-6-deoxy-D-glucose + H2O (R06513, EC 4.2.1.46). Catalysed by dTDP-glucose 4,6-dehydratase: RPD_1571.
3) dTDP-4-oxo-6-deoxy-D-glucose <=> dTDP-4-dehydro-beta-L-rhamnose (R06514, EC 5.1.3.13). Catalysed by dTDP-4-dehydrorhamnose 3,5-epimerase: RPD_1572.
4) dTDP-4-dehydro-beta-L-rhamnose => dTDP-L-rhamnose. dTDP-L-rhamnose + NADP+ <=> dTDP-4-dehydro-beta-L-rhamnose + NADPH + H+ (R02777, EC 1.1.1.133). Catalysed by dTDP-4-dehydrorhamnose reductase: RPD_0747, RPD_1573.

Further reactions:
D-Glucose 1-phosphate <=> D-Glucose 6-phosphate (R08639, EC 5.4.2.2). Catalysed by phosphoglucomutase: RPD_3793; phosphomannomutase / phosphoglucomutase: RPD_1464.
1D-myo-Inositol 3-phosphate => myo-Inositol. 1D-myo-Inositol 3-phosphate + H2O <=> myo-Inositol + Orthophosphate (R01187, EC 3.1.3.25). Catalysed by myo-inositol-1(or 4)-monophosphatase: RPD_4111, RPD_4320.

Modules complete in this genome:
dTDP-L-Rha biosynthesis, Glc-1P => dTDP-L-Rha (M00793)
